# Metabolic pathways - Cellulophaga baltica NN016038 (part 6 of 7)
KEGG pathway cbal01100
Organism: Cellulophaga baltica NN016038 (Prokaryotes > Bacteria > Bacteroidota > Cellulophaga)
The steps and any description are KEGG's general ones. This genome's genes are matched to them by orthology.

Further reactions:
- Adenosine <=> Adenine. Adenosine + Orthophosphate <=> Adenine + alpha-D-Ribose 1-phosphate (R01561, EC 2.4.2.1). Catalysed by purine-nucleoside phosphorylase: M667_02545; purine/pyrimidine-nucleoside phosphorylase: M667_15490.
- AMP <=> Adenine. AMP + Diphosphate <=> Adenine + 5-Phospho-alpha-D-ribose 1-diphosphate (R00190, EC 2.4.2.7). Catalysed by adenine phosphoribosyltransferase: M667_19490.
- ATP <=> 3',5'-Cyclic AMP. ATP <=> 3',5'-Cyclic AMP + Diphosphate (R00089, EC 4.6.1.1). Catalysed by adenylate cyclase: M667_04095.
- dATP <=> dADP. dATP + Pyruvate <=> dADP + Phosphoenolpyruvate (R01138, EC 2.7.1.40). Catalysed by pyruvate kinase: M667_04125.
- dADP <=> dAMP. ATP + dAMP <=> ADP + dADP (R01547, EC 2.7.4.3). Catalysed by adenylate kinase: M667_01290, M667_12585.
- dAMP <=> Deoxyadenosine. dAMP + H2O <=> Deoxyadenosine + Orthophosphate (R02088, EC 3.1.3.5). Catalysed by 5'-nucleotidase: M667_17690; 5'/3'-nucleotidase: M667_02415.
- Deoxyadenosine <=> Adenine. Deoxyadenosine + Orthophosphate <=> Adenine + 2-Deoxy-D-ribose 1-phosphate (R02557, EC 2.4.2.1). Catalysed by purine-nucleoside phosphorylase: M667_02545.
- dAMP <=> Deoxyadenosine. ATP + Deoxyadenosine <=> ADP + dAMP (R02089, EC 2.7.1.76). Catalysed by deoxyadenosine/deoxycytidine kinase: M667_08080.
- L-Methionine <=> Methanethiol. L-Methionine + H2O <=> Methanethiol + Ammonia + 2-Oxobutanoate (R00654, EC 4.4.1.11). Catalysed by methionine-gamma-lyase: M667_14830.
- L-Methionine <=> L-Methionine S-oxide. L-Methionine + Thioredoxin disulfide + H2O <=> L-Methionine S-oxide + Thioredoxin (R02025, EC 1.8.4.14). Catalysed by L-methionine (R)-S-oxide reductase: M667_02365.
- Cob(I)yrinate a,c diamide <=> Adenosyl cobyrinate a,c diamide. Cob(I)yrinate a,c diamide + ATP <=> Adenosyl cobyrinate a,c diamide + Triphosphate (R05220, EC 2.5.1.17). Catalysed by cob(I)alamin adenosyltransferase: M667_10540.
- 1-(5'-Phosphoribosyl)-5-amino-4-imidazolecarboxamide <=> 5-Amino-4-imidazolecarboxyamide. 1-(5'-Phosphoribosyl)-5-amino-4-imidazolecarboxamide + Diphosphate <=> 5-Amino-4-imidazolecarboxyamide + 5-Phospho-alpha-D-ribose 1-diphosphate (R04378, EC 2.4.2.7). Catalysed by adenine phosphoribosyltransferase: M667_19490.
- Hypoxanthine <=> Adenine. Adenine + H2O <=> Hypoxanthine + Ammonia (R01244, EC 3.5.4.2). Catalysed by adenine deaminase: M667_18895.
- Hypoxanthine <=> Deoxyinosine. Deoxyinosine + Orthophosphate <=> Hypoxanthine + 2-Deoxy-D-ribose 1-phosphate (R02748, EC 2.4.2.1). Catalysed by purine-nucleoside phosphorylase: M667_02545.
- Dimethylallyl diphosphate <=> tRNA containing 6-isopentenyladenosine. Dimethylallyl diphosphate + tRNA adenine <=> Diphosphate + tRNA containing 6-isopentenyladenosine (R01122, EC 2.5.1.75). Catalysed by tRNA dimethylallyltransferase: M667_17605.
- 3-Methyl-2-oxobutanoic acid <=> [Dihydrolipoyllysine-residue (2-methylpropanoyl)transferase] S-(2-methylpropanoyl)dihydrolipoyllysine. 3-Methyl-2-oxobutanoic acid + Enzyme N6-(lipoyl)lysine <=> [Dihydrolipoyllysine-residue (2-methylpropanoyl)transferase] S-(2-methylpropanoyl)dihydrolipoyllysine + CO2 (R01701, EC 1.2.4.4). Catalysed by 2-oxoisovalerate dehydrogenase E1 component: M667_15670.
- 2-Oxobutanoate <=> 2-(alpha-Hydroxypropyl)thiamine diphosphate. 2-Oxobutanoate + Thiamin diphosphate <=> 2-(alpha-Hydroxypropyl)thiamine diphosphate + CO2 (R10996, EC 1.2.4.4). Catalysed by 2-oxoisovalerate dehydrogenase E1 component: M667_15670.
- 2-(alpha-Hydroxypropyl)thiamine diphosphate <=> Enzyme N6-(S-propyldihydrolipoyl)lysine. 2-(alpha-Hydroxypropyl)thiamine diphosphate + Enzyme N6-(lipoyl)lysine <=> Enzyme N6-(S-propyldihydrolipoyl)lysine + Thiamin diphosphate (R10997, EC 1.2.4.4). Catalysed by 2-oxoisovalerate dehydrogenase E1 component: M667_15670.
- (S)-3-Methyl-2-oxopentanoic acid <=> [Dihydrolipoyllysine-residue (2-methylpropanoyl)transferase] S-(2-methylbutanoyl)dihydrolipoyllysine. (S)-3-Methyl-2-oxopentanoic acid + Enzyme N6-(lipoyl)lysine <=> [Dihydrolipoyllysine-residue (2-methylpropanoyl)transferase] S-(2-methylbutanoyl)dihydrolipoyllysine + CO2 (R04225, EC 1.2.4.4). Catalysed by 2-oxoisovalerate dehydrogenase E1 component: M667_15670.
- alpha-D-Glucose <=> D-Fructose (R00878, EC 5.3.1.5). Catalysed by xylose isomerase: M667_09615.
- D-Fructose <=> D-Fructose 6-phosphate. ATP + D-Fructose <=> ADP + D-Fructose 6-phosphate (R00760, EC 2.7.1.4). Catalysed by fructokinase: M667_10190, M667_10675.
- D-Fructose 1-phosphate <=> Glycerone phosphate. D-Fructose 1-phosphate <=> Glycerone phosphate + D-Glyceraldehyde (R02568, EC 4.1.2.13). Catalysed by fructose-bisphosphate aldolase, class II: M667_08600.
- alpha-D-Glucose <=> beta-D-Glucose (R01602, EC 5.1.3.3). Catalysed by aldose 1-epimerase: M667_09870, M667_10475.
- beta-D-Glucose <=> beta-D-Glucose 6-phosphate. Polyphosphate + beta-D-Glucose <=> Polyphosphate + beta-D-Glucose 6-phosphate (R02187, EC 2.7.1.63). Catalysed by polyphosphate glucokinase: M667_00530.
- CTP <=> CMP. CTP + H2O <=> CMP + Diphosphate (R00515, EC 3.6.1.-). Catalysed by nucleoside triphosphate pyrophosphatase: M667_13660.
- CMP <=> Cytidine. CMP + H2O <=> Cytidine + Orthophosphate (R00511, EC 3.1.3.5). Catalysed by 5'-nucleotidase: M667_17690; 5'/3'-nucleotidase: M667_02415.
- Cytidine <=> Uridine. Cytidine + H2O <=> Uridine + Ammonia (R01878, EC 3.5.4.5). Catalysed by cytidine deaminase: M667_01670.
- Cytidine <=> Cytosine. Cytidine + Orthophosphate <=> Cytosine + alpha-D-Ribose 1-phosphate (R02296, EC 2.4.2.2). Catalysed by purine/pyrimidine-nucleoside phosphorylase: M667_15490.
- CMP <=> Cytidine. ATP + Cytidine <=> ADP + CMP (R00513, EC 2.7.1.48). Catalysed by uridine kinase: M667_11105.
- CMP <=> Cytidine. UTP + Cytidine <=> UDP + CMP (R00516). Catalysed by uridine kinase: M667_11105.
- CMP <=> Cytidine. GTP + Cytidine <=> GDP + CMP (R00517, EC 2.7.1.48). Catalysed by uridine kinase: M667_11105.
- CMP <=> Cytidine. dATP + Cytidine <=> dADP + CMP (R01548). Catalysed by uridine kinase: M667_11105.
- CMP <=> Cytidine. dGTP + Cytidine <=> dGDP + CMP (R02091). Catalysed by uridine kinase: M667_11105.
- CMP <=> Cytidine. dCTP + Cytidine <=> dCDP + CMP (R02371). Catalysed by uridine kinase: M667_11105.
- CMP <=> Cytidine. dUTP + Cytidine <=> dUDP + CMP (R02372). Catalysed by uridine kinase: M667_11105.
- CDP <=> CMP. ATP + CMP <=> ADP + CDP (R00512, EC 2.7.4.25). Catalysed by CMP/dCMP kinase: M667_11385.
- dUMP <=> dCMP. dCMP + H2O <=> dUMP + Ammonia (R01663, EC 3.5.4.12). Catalysed by dCMP deaminase: M667_06085.
- L-Serine <=> Dehydroalanine. L-Serine <=> Dehydroalanine + H2O (R00590, EC 4.3.1.17). Catalysed by L-serine dehydratase: M667_13765.
- L-Serine <=> L-Cysteine. L-Serine + Hydrogen sulfide <=> L-Cysteine + H2O (R00891, EC 4.2.1.22). Catalysed by cystathionine beta-synthase: M667_14005.
- L-Serine <=> 5,10-Methylenetetrahydromethanopterin. L-Serine + 5,6,7,8-Tetrahydromethanopterin <=> 5,10-Methylenetetrahydromethanopterin + Glycine + H2O (R09099, EC 2.1.2.1). Catalysed by glycine hydroxymethyltransferase: glyA.
- Chitobiose <=> N-Acetyl-D-glucosamine. Chitobiose + H2O <=> 2 N-Acetyl-D-glucosamine (R00022, EC 3.2.1.52). Catalysed by beta-N-acetylhexosaminidase: M667_12265, M667_13115; hexosaminidase: M667_18935.
- Uroporphyrinogen I <=> Coproporphyrinogen I. Uroporphyrinogen I <=> Coproporphyrinogen I + 4 CO2 (R04972, EC 4.1.1.37). Catalysed by uroporphyrinogen decarboxylase: hemE.
- Protoporphyrin <=> Magnesium protoporphyrin. ATP + Protoporphyrin + Magnesium cation + H2O <=> ADP + Orthophosphate + Magnesium protoporphyrin + 2 H+ (R03877, EC 6.6.1.1). Catalysed by magnesium chelatase subunit I: M667_17070.
- Heme <=> Heme O. Heme + H2O + trans,trans-Farnesyl diphosphate <=> Heme O + Diphosphate (R07411, EC 2.5.1.141). Catalysed by heme o synthase: M667_07695.
- Heme O <=> Heme A. Heme O + H2O + 2 Acceptor <=> Heme A + 2 Reduced acceptor (R07412, EC 1.17.99.9). Catalysed by heme a synthase: M667_19025.
- Hydroxyproline <=> L-1-Pyrroline-3-hydroxy-5-carboxylate. Hydroxyproline + NAD+ <=> L-1-Pyrroline-3-hydroxy-5-carboxylate + NADH + H+ (R03291, EC 1.5.1.2). Catalysed by pyrroline-5-carboxylate reductase: M667_02635.
- Hydroxyproline <=> L-1-Pyrroline-3-hydroxy-5-carboxylate. Hydroxyproline + NADP+ <=> L-1-Pyrroline-3-hydroxy-5-carboxylate + NADPH + H+ (R03293, EC 1.5.1.2). Catalysed by pyrroline-5-carboxylate reductase: M667_02635.
- alpha-D-Ribose 1-phosphate <=> D-Ribose 5-phosphate (R01057, EC 5.4.2.2). Catalysed by phosphoglucomutase: M667_18220.
- UMP <=> UTP. UTP + H2O <=> UMP + Diphosphate (R00662, EC 3.6.1.-). Catalysed by nucleoside triphosphate pyrophosphatase: M667_13660.
- UMP <=> Uridine. UMP + H2O <=> Uridine + Orthophosphate (R00963, EC 3.1.3.5). Catalysed by 5'-nucleotidase: M667_17690; 5'/3'-nucleotidase: M667_02415.
- UMP <=> Uracil. UMP + Diphosphate <=> Uracil + 5-Phospho-alpha-D-ribose 1-diphosphate (R00966, EC 2.4.2.9). Catalysed by uracil phosphoribosyltransferase: M667_13350; pyrimidine operon attenuation protein / uracil phosphoribosyltransferase: M667_10010, M667_11410.
- UMP <=> Uridine. UTP + Uridine <=> UDP + UMP (R00967). Catalysed by uridine kinase: M667_11105.
- UMP <=> Uridine. GTP + Uridine <=> GDP + UMP (R00968, EC 2.7.1.48). Catalysed by uridine kinase: M667_11105.
- UMP <=> Uridine. ITP + Uridine <=> IDP + UMP (R00970). Catalysed by uridine kinase: M667_11105.
- UMP <=> Uridine. dGTP + Uridine <=> dGDP + UMP (R01880). Catalysed by uridine kinase: M667_11105.
- UMP <=> Uridine. dTTP + Uridine <=> dTDP + UMP (R02097). Catalysed by uridine kinase: M667_11105.
- UMP <=> Uridine. dCTP + Uridine <=> dCDP + UMP (R02327). Catalysed by uridine kinase: M667_11105.
- UMP <=> Uridine. dUTP + Uridine <=> dUDP + UMP (R02332). Catalysed by uridine kinase: M667_11105.
- Thiamin diphosphate <=> Thiamin monophosphate. Thiamin diphosphate + H2O <=> Thiamin monophosphate + Orthophosphate (R00615, EC 3.6.1.-). Catalysed by ribosome biogenesis GTPase / thiamine phosphate phosphatase: M667_08225.
- Thiamin diphosphate <=> Thiamin triphosphate. Thiamin diphosphate + ADP <=> Thiamin triphosphate + AMP (R11319, EC 2.7.4.3). Catalysed by adenylate kinase: M667_01290, M667_12585.
- Menaquinone <=> Menaquinol. Menaquinone + H+ + NADH <=> Menaquinol + NAD+ (R02964, EC 1.6.5.2). Catalysed by NAD(P)H dehydrogenase (quinone): M667_13090.
- 2-Polyprenyl-6-methoxy-1,4-benzoquinone <=> 2-Polyprenyl-3-methyl-6-methoxy-1,4-benzoquinone. 2-Polyprenyl-6-methoxy-1,4-benzoquinone + S-Adenosyl-L-methionine <=> 2-Polyprenyl-3-methyl-6-methoxy-1,4-benzoquinone + S-Adenosyl-L-homocysteine (R08774). Catalysed by demethylmenaquinone methyltransferase / 2-methoxy-6-polyprenyl-1,4-benzoquinol methylase: M667_08620.
- Links Ubiquinol and Ubiquinone. 2 Ubiquinol + Oxygen + 4 H+ <=> 2 Ubiquinone + 2 H2O + 4 H+ (R11325, EC 7.1.1.7). Catalysed by cytochrome bd ubiquinol oxidase subunit I: M667_17505; cytochrome bd ubiquinol oxidase subunit II: M667_17510.
- meso-2,6-Diaminoheptanedioate <=> UDP-N-acetylmuramoyl-L-alanyl-gamma-D-glutamyl-meso-2,6-diaminopimelate. ATP + UDP-N-acetylmuramoyl-L-alanyl-D-glutamate + meso-2,6-Diaminoheptanedioate <=> ADP + Orthophosphate + UDP-N-acetylmuramoyl-L-alanyl-gamma-D-glutamyl-meso-2,6-diaminopimelate (R02788, EC 6.3.2.13). Catalysed by UDP-N-acetylmuramoyl-L-alanyl-D-glutamate--2,6-diaminopimelate ligase: M667_08355.
- UDP-N-acetylmuramoyl-L-alanyl-gamma-D-glutamyl-meso-2,6-diaminopimelate <=> UDP-N-acetylmuramoyl-L-alanyl-D-glutamyl-6-carboxy-L-lysyl-D-alanyl-D-alanine. ATP + UDP-N-acetylmuramoyl-L-alanyl-gamma-D-glutamyl-meso-2,6-diaminopimelate + D-Alanyl-D-alanine <=> ADP + Orthophosphate + UDP-N-acetylmuramoyl-L-alanyl-D-glutamyl-6-carboxy-L-lysyl-D-alanyl-D-alanine (R04617, EC 6.3.2.10). Catalysed by UDP-N-acetylmuramoyl-tripeptide--D-alanyl-D-alanine ligase: M667_01685.
- UDP-N-acetylmuramoyl-L-alanyl-D-glutamyl-6-carboxy-L-lysyl-D-alanyl-D-alanine <=> Undecaprenyl-diphospho-N-acetylmuramoyl-L-alanyl-D-glutamyl-meso-2,6-diaminopimeloyl-D-alanyl-D-alanine. UDP-N-acetylmuramoyl-L-alanyl-D-glutamyl-6-carboxy-L-lysyl-D-alanyl-D-alanine + di-trans,poly-cis-Undecaprenyl phosphate <=> UMP + Undecaprenyl-diphospho-N-acetylmuramoyl-L-alanyl-D-glutamyl-meso-2,6-diaminopimeloyl-D-alanyl-D-alanine (R05630, EC 2.7.8.13). Catalysed by phospho-N-acetylmuramoyl-pentapeptide-transferase: M667_08360.
- Undecaprenyl-diphospho-N-acetylmuramoyl-L-alanyl-D-glutamyl-meso-2,6-diaminopimeloyl-D-alanyl-D-alanine <=> Undecaprenyl-diphospho-N-acetylmuramoyl-(N-acetylglucosamine)-L-alanyl-D-glutamyl-meso-2,6-diaminopimeloyl-D-alanyl-D-alanine. Undecaprenyl-diphospho-N-acetylmuramoyl-L-alanyl-D-glutamyl-meso-2,6-diaminopimeloyl-D-alanyl-D-alanine + UDP-N-acetyl-alpha-D-glucosamine <=> Undecaprenyl-diphospho-N-acetylmuramoyl-(N-acetylglucosamine)-L-alanyl-D-glutamyl-meso-2,6-diaminopimeloyl-D-alanyl-D-alanine + UDP (R05032, EC 2.4.1.227). Catalysed by UDP-N-acetylglucosamine--N-acetylmuramyl-(pentapeptide) pyrophosphoryl-undecaprenol N-acetylglucosamine transferase: M667_08375.
- Sucrose <=> D-Glucose + D-Fructose. Sucrose + H2O <=> D-Fructose + D-Glucose (R00801, EC 3.2.1.20). Catalysed by alpha-glucosidase: M667_11320.
- Sucrose <=> D-Glucose 1-phosphate. Sucrose + Orthophosphate <=> D-Fructose + D-Glucose 1-phosphate (R00803, EC 2.4.1.7). Catalysed by sucrose phosphorylase: M667_10680.
- alpha,alpha-Trehalose <=> D-Glucose. alpha,alpha-Trehalose + H2O <=> 2 D-Glucose (R00010, EC 3.2.1.28). Catalysed by alpha,alpha-trehalase: M667_06910.
- UDP-glucose <=> alpha,alpha'-Trehalose 6-phosphate. UDP-glucose + alpha-D-Glucose 6-phosphate <=> UDP + alpha,alpha'-Trehalose 6-phosphate (R02737, EC 2.4.1.15). Catalysed by trehalose 6-phosphate synthase/phosphatase: M667_18300.
- alpha,alpha'-Trehalose 6-phosphate <=> alpha,alpha-Trehalose. alpha,alpha'-Trehalose 6-phosphate + H2O <=> alpha,alpha-Trehalose + Orthophosphate (R02778, EC 3.1.3.12). Catalysed by trehalose 6-phosphate synthase/phosphatase: M667_18300.
- Cellobiose <=> D-Glucose. Cellobiose + H2O <=> 2 D-Glucose (R00306, EC 3.2.1.21). Catalysed by beta-glucosidase: M667_00010, M667_00220, M667_06400, M667_09880; beta-glucosidase: M667_01850.
- Cellulose <=> Cellodextrin. Cellulose + H2O <=> Cellulose + Cellodextrin (R11307, EC 3.2.1.4). Catalysed by endoglucanase: M667_10975.
- Cellodextrin <=> Cellobiose. Cellodextrin + (n-2) H2O <=> (n-2) D-Glucose + Cellobiose (R02887, EC 3.2.1.21). Catalysed by beta-glucosidase: M667_00010, M667_00220, M667_06400, M667_09880; beta-glucosidase: M667_01850.
- Cellodextrin <=> Cellobiose (R11308, EC 3.2.1.4). Catalysed by endoglucanase: M667_10975.
- beta-D-Glucoside <=> D-Glucose. beta-D-Glucoside + H2O <=> D-Glucose + ROH (R03527, EC 3.2.1.21). Catalysed by beta-glucosidase: M667_00010, M667_00220, M667_06400, M667_09880; beta-glucosidase: M667_01850.
- D-Glucuronolactone <=> D-Glucarate. D-Glucuronolactone + NAD+ + 2 H2O <=> D-Glucarate + NADH + H+ (R02957, EC 1.2.1.3). Catalysed by aldehyde dehydrogenase (NAD+): M667_14935.
- O-Succinyl-L-homoserine <=> L-Homocysteine. O-Succinyl-L-homoserine + Hydrogen sulfide <=> L-Homocysteine + Succinate (R01288, EC 2.5.1.-). Catalysed by O-succinylhomoserine sulfhydrylase: M667_08110.
- Indole-3-acetaldehyde <=> Indole-3-acetate. Indole-3-acetaldehyde + NAD+ + H2O <=> Indole-3-acetate + NADH + H+ (R02678, EC 1.2.1.3). Catalysed by aldehyde dehydrogenase (NAD+): M667_14935.
- (Indol-3-yl)acetamide <=> Indole-3-acetate. (Indol-3-yl)acetamide + H2O <=> Indole-3-acetate + Ammonia (R03096, EC 3.5.1.4). Catalysed by amidase: M667_09510.
- 3-Indoleacetonitrile <=> Indole-3-acetate. 3-Indoleacetonitrile + 2 H2O <=> Indole-3-acetate + Ammonia (R03093, EC 3.5.5.1). Catalysed by nitrilase: M667_02710.
- L-Formylkynurenine <=> Formylanthranilate. L-Formylkynurenine + H2O <=> Formylanthranilate + L-Alanine (R03936, EC 3.7.1.3). Catalysed by kynureninase: M667_08825.
- Anthranilate <=> L-Kynurenine. L-Kynurenine + H2O <=> Anthranilate + L-Alanine (R00987, EC 3.7.1.3). Catalysed by kynureninase: M667_08825.
- 3-Hydroxyanthranilate <=> Cinnavalininate. 2 3-Hydroxyanthranilate + 4 Oxygen <=> Cinnavalininate + 2 Superoxide + 2 Hydrogen peroxide + 2 H+ (R02670, EC 1.11.1.21, 1.11.1.6). Catalysed by catalase: M667_11655, katE (M667_14570); catalase-peroxidase: M667_03680.
- Nicotinate D-ribonucleotide <=> Nicotinate D-ribonucleoside. Nicotinate D-ribonucleotide + H2O <=> Nicotinate D-ribonucleoside + Orthophosphate (R03346, EC 3.1.3.5). Catalysed by 5'-nucleotidase: M667_17690; 5'/3'-nucleotidase: M667_02415.
- Nicotinate D-ribonucleoside <=> Nicotinate. Nicotinate D-ribonucleoside + Orthophosphate <=> Nicotinate + alpha-D-Ribose 1-phosphate + H+ (R02295, EC 2.4.2.1). Catalysed by purine-nucleoside phosphorylase: M667_02545.
- NAD+ <=> NADP+. ATP + NAD+ <=> ADP + NADP+ (R00104, EC 2.7.1.23). Catalysed by NAD+ kinase: ppnK (M667_07965).
- NAD+ <=> Nicotinamide. NAD+ + Histone N6-acetyl-L-lysine + H2O <=> Nicotinamide + Histone-L-lysine + O-Acetyl-ADP-ribose + H+ (R10633, EC 2.3.1.286). Catalysed by NAD-dependent protein deacetylase/lipoamidase: M667_18010.
- NAD+ <=> Nicotinamide. NAD+ + Protein N6-acetyl-L-lysine + H2O <=> Nicotinamide + Protein lysine + O-Acetyl-ADP-ribose + H+ (R10634, EC 2.3.1.286). Catalysed by NAD-dependent protein deacetylase/lipoamidase: M667_18010.
- dGDP <=> dGTP. dGTP + Pyruvate <=> dGDP + Phosphoenolpyruvate (R01858, EC 2.7.1.40). Catalysed by pyruvate kinase: M667_04125.
- dGDP <=> dGMP. ATP + dGMP <=> ADP + dGDP (R02090, EC 2.7.4.8). Catalysed by guanylate kinase: M667_06190.
- dCDP <=> dCMP. ATP + dCMP <=> ADP + dCDP (R01665, EC 2.7.4.25). Catalysed by CMP/dCMP kinase: M667_11385.
- Links Enzyme N6-(lipoyl)lysine + 4-Methyl-2-oxopentanoate and [Dihydrolipoyllysine-residue (2-methylpropanoyl)transferase] S-(3-methylbutanoyl)dihydrolipoyllysine. 4-Methyl-2-oxopentanoate + Enzyme N6-(lipoyl)lysine <=> [Dihydrolipoyllysine-residue (2-methylpropanoyl)transferase] S-(3-methylbutanoyl)dihydrolipoyllysine + CO2 (R01702, EC 1.2.4.4). Catalysed by 2-oxoisovalerate dehydrogenase E1 component: M667_15670.
- (beta-D-Mannuronate)n <=> (Alginate)n (R08693, EC 5.1.3.37). Catalysed by mannuronan 5-epimerase: M667_16165.
- (Alginate)n <=> Oligouronide with 4-deoxy-alpha-L-erythro-hex-4-enopyranuronosyl group (R03706, EC 4.2.2.3). Catalysed by poly(beta-D-mannuronate) lyase: M667_17465, M667_19655.
- L-Alanine <=> Pyruvate. L-Alanine + NAD+ + H2O <=> Pyruvate + Ammonia + NADH + H+ (R00396, EC 1.4.1.1). Catalysed by alanine dehydrogenase: M667_03055, M667_17250.
- L-Alanine <=> D-Alanine (R00401, EC 5.1.1.1). Catalysed by alanine racemase: M667_04350.
- 4-Guanidinobutanamide <=> 4-Guanidinobutanoate. 4-Guanidinobutanamide + H2O <=> 4-Guanidinobutanoate + Ammonia (R03180, EC 3.5.1.4). Catalysed by amidase: M667_09510.
- Indole <=> L-Tryptophan. L-Serine + Indole <=> L-Tryptophan + H2O (R00674, EC 4.2.1.20). Catalysed by tryptophan synthase alpha chain: M667_09095; tryptophan synthase beta chain: M667_09100.
- Pyridoxal phosphate <=> Pyridoxamine phosphate. Pyridoxamine phosphate + H2O + Oxygen <=> Pyridoxal phosphate + Ammonia + Hydrogen peroxide (R00277, EC 1.4.3.5). Catalysed by pyridoxamine 5'-phosphate oxidase: M667_10365, M667_11430.
- D-Gluconic acid <=> D-Glucono-1,5-lactone. D-Glucono-1,5-lactone + H2O <=> D-Gluconic acid (R01519, EC 3.1.1.17). Catalysed by gluconolactonase: M667_09820.
- D-Glucono-1,5-lactone <=> beta-D-Glucose. beta-D-Glucose + NAD+ <=> D-Glucono-1,5-lactone + NADH + H+ (R01520, EC 1.1.1.47). Catalysed by glucose 1-dehydrogenase: M667_06450.
- D-Glucono-1,5-lactone <=> beta-D-Glucose. beta-D-Glucose + NADP+ <=> D-Glucono-1,5-lactone + NADPH + H+ (R01521, EC 1.1.1.47). Catalysed by glucose 1-dehydrogenase: M667_06450.
- D-Gluconic acid <=> 6-Phospho-D-gluconate. ATP + D-Gluconic acid <=> ADP + 6-Phospho-D-gluconate (R01737, EC 2.7.1.12). Catalysed by gluconokinase: M667_17610.
- 2-Dehydro-3-deoxy-D-gluconate <=> (4S)-4,6-Dihydroxy-2,5-dioxohexanoate. 2-Dehydro-3-deoxy-D-gluconate + NAD+ <=> (4S)-4,6-Dihydroxy-2,5-dioxohexanoate + NADH + H+ (R01542, EC 1.1.1.127). Catalysed by 2-dehydro-3-deoxy-D-gluconate 5-dehydrogenase: M667_09895.
- Tryptamine <=> Indole-3-acetaldehyde. Tryptamine + H2O + Oxygen <=> Indole-3-acetaldehyde + Ammonia + Hydrogen peroxide (R02173, EC 1.4.3.4). Catalysed by monoamine oxidase: M667_04525.
- Thymine <=> Thymidine. Thymidine + Orthophosphate <=> Thymine + 2-Deoxy-D-ribose 1-phosphate (R01570, EC 2.4.2.2). Catalysed by purine/pyrimidine-nucleoside phosphorylase: M667_15490.
- Thymidine <=> dTMP. ATP + Thymidine <=> ADP + dTMP (R01567, EC 2.7.1.21). Catalysed by thymidine kinase: M667_04345.
- dTTP <=> dTMP. dTTP + H2O <=> dTMP + Diphosphate (R11323, EC 3.6.1.-). Catalysed by nucleoside triphosphate pyrophosphatase: M667_13660.
- Thymidine <=> dTMP. dTMP + H2O <=> Thymidine + Orthophosphate (R01569, EC 3.1.3.5). Catalysed by 5'-nucleotidase: M667_17690; 5'/3'-nucleotidase: M667_02415.
- 7,8-Diaminononanoate <=> 8-Amino-7-(carboxyamino)nonanoate. 7,8-Diaminononanoate + CO2 <=> 8-Amino-7-(carboxyamino)nonanoate (R12933, EC 6.3.3.3). Catalysed by dethiobiotin synthetase: M667_03395.
- 3-Hydroxypimeloyl-CoA <=> 3-Oxopimeloyl-CoA. 3-Hydroxypimeloyl-CoA + NAD+ <=> 3-Oxopimeloyl-CoA + NADH + H+ (R05305, EC 1.1.1.35). Catalysed by 3-hydroxyacyl-CoA dehydrogenase: M667_18280.
- 3-Oxopimeloyl-CoA <=> Glutaryl-CoA. 3-Oxopimeloyl-CoA + CoA <=> Glutaryl-CoA + Acetyl-CoA (R05586, EC 2.3.1.16). Catalysed by acetyl-CoA acyltransferase: M667_18285.
- Biotin <=> Biotinyl-5'-AMP. ATP + Biotin <=> Diphosphate + Biotinyl-5'-AMP (R01074, EC 6.3.4.15). Catalysed by BirA family transcriptional regulator, biotin operon repressor / biotin---[acetyl-CoA-carboxylase] ligase: M667_08995.
- Biotinyl-5'-AMP <=> Holo-[carboxylase]. Biotinyl-5'-AMP + Apo-[carboxylase] <=> AMP + Holo-[carboxylase] (R05145, EC 6.3.4.15). Catalysed by BirA family transcriptional regulator, biotin operon repressor / biotin---[acetyl-CoA-carboxylase] ligase: M667_08995.
- HCO3- <=> CO2. HCO3- + H+ <=> CO2 + H2O (R10092, EC 4.2.1.1). Catalysed by carbonic anhydrase: M667_04050, M667_04055.
- Starch <=> Dextrin. Starch <=> Dextrin + Maltose (R02112, EC 3.2.1.1). Catalysed by alpha-amylase: M667_17995.
- Maltodextrin <=> Maltose. Maltodextrin + H2O <=> Maltose (R11262, EC 3.2.1.1). Catalysed by alpha-amylase: M667_17995.
- Maltose <=> D-Glucose. Maltose + H2O <=> 2 D-Glucose (R00028, EC 3.2.1.20). Catalysed by alpha-glucosidase: M667_11320.
- Maltose <=> D-Glucose. Maltose + Orthophosphate <=> D-Glucose + beta-D-Glucose 1-phosphate (R01555, EC 2.4.1.8). Catalysed by maltose phosphorylase: M667_02755.
- Tetrahydrobiopterin <=> 4a-Hydroxytetrahydrobiopterin. L-Phenylalanine + Tetrahydrobiopterin + Oxygen <=> L-Tyrosine + 4a-Hydroxytetrahydrobiopterin (R07211, EC 1.14.16.1). Catalysed by phenylalanine-4-hydroxylase: M667_01885.
- 4a-Hydroxytetrahydrobiopterin <=> Dihydrobiopterin. 4a-Hydroxytetrahydrobiopterin <=> Dihydrobiopterin + H2O (R04734, EC 4.2.1.96). Catalysed by 4a-hydroxytetrahydrobiopterin dehydratase: M667_11525.
- Tetrahydrobiopterin <=> 7,8-Dihydrobiopterin. Tetrahydrobiopterin + NADP+ <=> 7,8-Dihydrobiopterin + NADPH + H+ (R11765, EC 1.5.1.3). Catalysed by dihydrofolate reductase: M667_08000.
- O-Acetyl-L-serine <=> S-Sulfo-L-cysteine. O-Acetyl-L-serine + Thiosulfate <=> S-Sulfo-L-cysteine + Acetate (R03132, EC 2.5.1.144). Catalysed by S-sulfo-L-cysteine synthase (O-acetyl-L-serine-dependent): cysM (M667_17030).
- Naringenin <=> Naringenin 7-O-beta-D-glucoside. Naringenin 7-O-beta-D-glucoside + H2O <=> Naringenin + beta-D-Glucose (R13081, EC 3.2.1.21). Catalysed by beta-glucosidase: M667_00010, M667_00220, M667_06400, M667_09880; beta-glucosidase: M667_01850.
- Tyramine <=> 4-Hydroxyphenylacetaldehyde. Tyramine + H2O + Oxygen <=> 4-Hydroxyphenylacetaldehyde + Ammonia + Hydrogen peroxide (R02382, EC 1.4.3.4). Catalysed by monoamine oxidase: M667_04525.
- (S)-4-Hydroxymandelonitrile <=> Dhurrin. Dhurrin + H2O <=> (S)-4-Hydroxymandelonitrile + beta-D-Glucose (R10035, EC 3.2.1.21). Catalysed by beta-glucosidase: M667_00010, M667_00220, M667_06400, M667_09880; beta-glucosidase: M667_01850.
- Galactosylceramide <=> Sulfatide. Sulfatide + H2O <=> Galactosylceramide + Sulfate (R04856, EC 3.1.6.1, 3.1.6.8). Catalysed by arylsulfatase: M667_00035.
- D-Galactaro-1,4-lactone <=> 5-Dehydro-4-deoxy-D-glucarate (R10847, EC 5.5.1.27). Catalysed by D-galactarolactone cycloisomerase: M667_19555.
- Molybdoenzyme molybdenum cofactor <=> Guanylyl molybdenum cofactor. Molybdoenzyme molybdenum cofactor + GTP <=> Guanylyl molybdenum cofactor + Diphosphate (R11581, EC 2.7.7.77). Catalysed by molybdenum cofactor guanylyltransferase: M667_10930.
- Molybdoenzyme molybdenum cofactor <=> Cytidylyl molybdenum cofactor. Molybdoenzyme molybdenum cofactor + CTP <=> Cytidylyl molybdenum cofactor + Diphosphate (R11582, EC 2.7.7.76). Catalysed by molybdenum cofactor cytidylyltransferase: M667_16910.
- Dopamine <=> 3,4-Dihydroxyphenylacetaldehyde. Dopamine + H2O + Oxygen <=> 3,4-Dihydroxyphenylacetaldehyde + Ammonia + Hydrogen peroxide (R04300, EC 1.4.3.4). Catalysed by monoamine oxidase: M667_04525.
- 3-Methoxytyramine <=> 3-Methoxy-4-hydroxyphenylacetaldehyde. 3-Methoxytyramine + H2O + Oxygen <=> 3-Methoxy-4-hydroxyphenylacetaldehyde + Hydrogen peroxide + Ammonia (R04890, EC 1.4.3.4). Catalysed by monoamine oxidase: M667_04525.
- 5-Oxoproline <=> L-Glutamate. ATP + 5-Oxoproline + 2 H2O <=> ADP + Orthophosphate + L-Glutamate (R00251, EC 3.5.2.9). Catalysed by 5-oxoprolinase (ATP-hydrolysing) subunit A: M667_14920.
- Propanoate <=> Propanoyl-CoA. ATP + Propanoate + CoA <=> AMP + Diphosphate + Propanoyl-CoA (R00925, EC 6.2.1.1). Catalysed by acetyl-CoA synthetase: M667_00595, M667_13105.
- Propanoate <=> Propanoyl phosphate. ATP + Propanoate <=> ADP + Propanoyl phosphate (R01353, EC 2.7.2.1). Catalysed by acetate kinase: M667_11825.
- D-Tagatose 6-phosphate <=> D-Tagatose 1,6-bisphosphate. D-Tagatose 6-phosphate + ATP <=> D-Tagatose 1,6-bisphosphate + ADP (R03236, EC 2.7.1.11). Catalysed by 6-phosphofructokinase 1: M667_12215; 6-phosphofructokinase 2: M667_11785; ATP-dependent phosphofructokinase / diphosphate-dependent phosphofructokinase: M667_17400.
- D-Tagatose 6-phosphate <=> D-Tagatose 1,6-bisphosphate. CTP + D-Tagatose 6-phosphate <=> CDP + D-Tagatose 1,6-bisphosphate (R03237, EC 2.7.1.11). Catalysed by 6-phosphofructokinase 1: M667_12215; 6-phosphofructokinase 2: M667_11785.
- D-Tagatose 6-phosphate <=> D-Tagatose 1,6-bisphosphate. UTP + D-Tagatose 6-phosphate <=> UDP + D-Tagatose 1,6-bisphosphate (R03238, EC 2.7.1.11). Catalysed by 6-phosphofructokinase 1: M667_12215; 6-phosphofructokinase 2: M667_11785.
- D-Tagatose 6-phosphate <=> D-Tagatose 1,6-bisphosphate. ITP + D-Tagatose 6-phosphate <=> IDP + D-Tagatose 1,6-bisphosphate (R03239, EC 2.7.1.11). Catalysed by 6-phosphofructokinase 1: M667_12215; 6-phosphofructokinase 2: M667_11785.
- Agmatine <=> N-Carbamoylputrescine. Agmatine + H2O <=> N-Carbamoylputrescine + Ammonia (R01416, EC 3.5.3.12). Catalysed by agmatine deiminase: M667_02885.
- N-Carbamoylputrescine <=> Putrescine. N-Carbamoylputrescine + H2O <=> Putrescine + CO2 + Ammonia (R01152, EC 3.5.1.53). Catalysed by N-carbamoylputrescine amidase: M667_02880.
- 4-Aminobutyraldehyde <=> 4-Aminobutanoate. 4-Aminobutyraldehyde + NADP+ + H2O <=> 4-Aminobutanoate + NADPH + H+ (R01986, EC 1.2.1.3). Catalysed by aldehyde dehydrogenase (NAD+): M667_14935.
- 4-Aminobutyraldehyde <=> 4-Aminobutanoate. 4-Aminobutyraldehyde + NAD+ + H2O <=> 4-Aminobutanoate + NADH + H+ (R02549, EC 1.2.1.3). Catalysed by aldehyde dehydrogenase (NAD+): M667_14935.
- Putrescine <=> N-Acetylputrescine. Acetyl-CoA + Putrescine <=> CoA + N-Acetylputrescine (R01154, EC 2.3.1.57). Catalysed by diamine N-acetyltransferase: M667_17795.
- N1-(3-Aminopropyl)agmatine <=> Spermidine. N1-(3-Aminopropyl)agmatine + H2O <=> Spermidine + Urea (R10347, EC 3.5.3.24). Catalysed by N1-aminopropylagmatine ureohydrolase: M667_06545.
- L-Noradrenaline <=> 3,4-Dihydroxymandelaldehyde. L-Noradrenaline + H2O + Oxygen <=> 3,4-Dihydroxymandelaldehyde + Ammonia + Hydrogen peroxide (R02532, EC 1.4.3.4). Catalysed by monoamine oxidase: M667_04525.
- 3,4-Dihydroxymandelaldehyde <=> L-Adrenaline. L-Adrenaline + H2O + Oxygen <=> 3,4-Dihydroxymandelaldehyde + Methylamine + Hydrogen peroxide (R02919, EC 1.4.3.4). Catalysed by monoamine oxidase: M667_04525.
- L-Metanephrine <=> 3-Methoxy-4-hydroxyphenylglycolaldehyde. L-Metanephrine + H2O + Oxygen <=> 3-Methoxy-4-hydroxyphenylglycolaldehyde + Hydrogen peroxide + Methylamine (R04894, EC 1.4.3.4). Catalysed by monoamine oxidase: M667_04525.
- L-Normetanephrine <=> 3-Methoxy-4-hydroxyphenylglycolaldehyde. L-Normetanephrine + H2O + Oxygen <=> 3-Methoxy-4-hydroxyphenylglycolaldehyde + Ammonia + Hydrogen peroxide (R04893, EC 1.4.3.4). Catalysed by monoamine oxidase: M667_04525.
- L-Glutamate 5-semialdehyde <=> L-Glutamate. L-Glutamate 5-semialdehyde + NAD+ + H2O <=> L-Glutamate + NADH + H+ (R00245, EC 1.2.1.88). Catalysed by 1-pyrroline-5-carboxylate dehydrogenase: M667_08655.
- 3'-Phosphoadenylyl sulfate <=> Adenylyl sulfate. 3'-Phosphoadenylyl sulfate + H2O <=> Adenylyl sulfate + Orthophosphate (R00508, EC 3.1.3.7). Catalysed by bifunctional oligoribonuclease and PAP phosphatase NrnA: M667_10990.
- Lactose <=> alpha-D-Glucose + D-Galactose. Lactose + H2O <=> alpha-D-Glucose + D-Galactose (R01678, EC 3.2.1.23). Catalysed by beta-galactosidase: M667_09760, M667_09780, M667_09795, M667_09915.
- sn-Glycerol 3-phosphate <=> Glycerone phosphate. sn-Glycerol 3-phosphate + NAD+ <=> Glycerone phosphate + NADH + H+ (R00842, EC 1.1.1.94). Catalysed by glycerol-3-phosphate dehydrogenase (NAD(P)+): M667_03900.
